A KEGG organism pathway
Organism: Burkholderia vietnamiensis LMG 10929 (Prokaryotes > Bacteria > Betaproteobacteria > Burkholderia)
Projected from a reference pathway through KEGG orthologs, so not all of it need apply to this organism.

[Genes]
- arsA (AK36_4239): arsenical pump-driving ATPase [K01551; EC 7.3.2.7, 7.3.-.-]
- arsA (AK36_5585): arsenical pump-driving ATPase [K01551; EC 7.3.2.7, 7.3.-.-]
- secA (AK36_261): preprotein translocase, SecA subunit [K03070; EC 7.4.2.8]
- secB (AK36_1047): protein-export chaperone SecB [K03071]
- secD (AK36_124): preprotein translocase subunit SecD [K03072]
- secE (AK36_501): preprotein translocase, SecE subunit [K03073]
- secF (AK36_125): preprotein translocase subunit SecF [K03074]
- secG (AK36_1631): preprotein translocase, SecG subunit [K03075]
- secY (AK36_467): preprotein translocase, SecY subunit [K03076]
- lepB (AK36_2803): signal peptidase I [K03100; EC 3.4.21.89]
- lspA (AK36_1383): signal peptidase II [K03101; EC 3.4.23.36]
- ffh (AK36_238): signal recognition particle protein [K03106; EC 3.6.5.4]
- ftsY (AK36_1089): signal recognition particle-docking protein FtsY [K03110]
- tatA (AK36_402): sec-independent protein translocase protein TatA [K03116]
- tatB (AK36_401): sec-independent protein translocase protein TatB [K03117]
- tatC (AK36_400): sec-independent protein translocase protein TatC [K03118]
- yajC (AK36_123): preprotein translocase, YajC subunit [K03210]
- yidC (AK36_762): membrane protein insertase [K03217]

Name of this pathway: Protein export - Burkholderia vietnamiensis LMG 10929
KEGG pathway bve03060
Class: Genetic Information Processing > Folding, sorting and degradation
